Carbohydrates and related molecules in an organism or community that the file does not name
Subsystem of NT5045 (franciscozorrilla/melanie_screen_GEMs), a genome-scale metabolic model of an organism or community that the file does not name. It holds 5 reactions and 4 genes.
The model file names no subsystems; reactions are grouped by the subsystem or pathway that their identifiers have in BiGG, VMH, KEGG or MetaCyc, so a group may be only a fragment of its pathway.

1. Alpha amylase, EC 3.2.1.1
   Starch → Dextrin  (extracellular space)
   Genes: NZ_NNSR01000063_1_55

2. Inositol catabolic reactions  lumped
   ATP + 2-Inosose → ADP + Dihydroxyacetone phosphate + 2 H+ + Malonate semialdehyde  (cytosol)
   Genes: NZ_NNSR01000049_1_10

3. Methyl cis aconitase
   2-Methylcitrate ⇌ Methylisocitrate  (cytosol)

4. Maltodextrin glucosidase  dextrin
   2 H2O + Dextrin → 2 D-Glucose  (cytosol)
   Genes: NZ_NNSR01000073_1_94

5. B phosphoglucomutase, EC 5.4.2.6
   Beta D glucose 6 phosphate ⇌ Beta D Glucose 1 phosphate  (cytosol)
   Genes: NZ_NNSR01000073_1_209